Mada85 (Talon-Jost/SynCom): even iso-branched-chain fatty acid biosynthesis
Organism: an organism or community that the file does not name
64 reactions and 17 genes.

- 2-Oxoglutarate + L-Leucine <=> L-Glutamate + 4MOP in the cytosol. L-Leucine:2-oxoglutarate aminotransferase (EC 2.6.1.42), encoded by gnl_DSMZ_unitig_0_quiver_consensus_943198_944280.
- 2-Oxoglutarate + L-Valine <=> L-Glutamate + 3-Methyl-2-oxobutanoate in the cytosol. L-Valine:2-oxoglutarate aminotransferase (EC 2.6.1.42), encoded by gnl_DSMZ_unitig_0_quiver_consensus_943198_944280.
- 2-Oxoglutarate + L-Isoleucine <=> L-Glutamate + 3MOP in the cytosol. L-Isoleucine:2-oxoglutarate aminotransferase (EC 2.6.1.42), encoded by gnl_DSMZ_unitig_0_quiver_consensus_943198_944280.
- NAD + CoA + 3MOP => CO2 + NADH + 2-Methylbutyryl-CoA in the cytosol. (S)-3-methyl-2-oxopentanoate:NAD+ 2-oxidoreductase (CoA-methylbutanoylating) (EC 1.2.1.25), encoded by gnl_DSMZ_unitig_0_quiver_consensus_1345221_1343824 and gnl_DSMZ_unitig_0_quiver_consensus_2909720_2908755.
- NAD + CoA + 3-Methyl-2-oxobutanoate => CO2 + NADH + Isobutyryl-CoA in the cytosol. 3-methyl-2-oxobutanoate:NAD+ oxidoreductase (CoA-mehtylpropanoylating) (EC 1.2.1.25), encoded by gnl_DSMZ_unitig_0_quiver_consensus_1345221_1343824 and gnl_DSMZ_unitig_0_quiver_consensus_2909720_2908755.
- NAD + CoA + 4MOP => CO2 + NADH + Isovaleryl-CoA in the cytosol. 4-methyl-2-oxopentanoate:NAD+ oxidoreductase (CoA-mehtylpropanoylating) (EC 1.2.1.25), encoded by gnl_DSMZ_unitig_0_quiver_consensus_1345221_1343824 and gnl_DSMZ_unitig_0_quiver_consensus_2909720_2908755.
- H+ + NADH + (2E)-Dodecenoyl-[acp] => NAD + Dodecanoyl-ACP in the cytosol. Dodecanoyl-[acyl-carrier protein]:malonyl-CoA C-acyltransferase(decarboxylating, oxoacyl- and enoyl-reducing) (EC 2.3.1.86), encoded by gnl_DSMZ_unitig_0_quiver_consensus_1211454_1209952 or gnl_DSMZ_unitig_0_quiver_consensus_1603439_1601883 or gnl_DSMZ_unitig_0_quiver_consensus_1694749_1694015 or gnl_DSMZ_unitig_0_quiver_consensus_230616_232151 or gnl_DSMZ_unitig_0_quiver_consensus_2468407_2469864 or gnl_DSMZ_unitig_0_quiver_consensus_3286444_3284924 or gnl_DSMZ_unitig_0_quiver_consensus_3290006_3288423 or gnl_DSMZ_unitig_0_quiver_consensus_516676_518130 or gnl_DSMZ_unitig_0_quiver_consensus_912853_911351.
- H+ + Dodecanoyl-ACP + Malonyl-acyl-carrierprotein- => CO2 + 3-oxotetradecanoyl-acp + ACP in the cytosol. dodecanoyl-[acyl-carrier-protein]:malonyl-[acyl-carrier-protein] C-acyltransferase (decarboxylating) (EC 2.3.1.86), encoded by gnl_DSMZ_unitig_0_quiver_consensus_1211454_1209952 or gnl_DSMZ_unitig_0_quiver_consensus_1603439_1601883 or gnl_DSMZ_unitig_0_quiver_consensus_1950703_1951665 or gnl_DSMZ_unitig_0_quiver_consensus_1952090_1953304 or gnl_DSMZ_unitig_0_quiver_consensus_230616_232151 or gnl_DSMZ_unitig_0_quiver_consensus_2468407_2469864 or gnl_DSMZ_unitig_0_quiver_consensus_3286444_3284924 or gnl_DSMZ_unitig_0_quiver_consensus_3290006_3288423 or gnl_DSMZ_unitig_0_quiver_consensus_516676_518130 or gnl_DSMZ_unitig_0_quiver_consensus_912853_911351.
- NADP + HMA <=> H+ + NADPH + 3-oxotetradecanoyl-acp in the cytosol. (3R)-3-Hydroxytetradecanoyl-[acyl-carrier-protein]:NADP+ oxidoreductase (EC 2.3.1.86), encoded by gnl_DSMZ_unitig_0_quiver_consensus_1211454_1209952 or gnl_DSMZ_unitig_0_quiver_consensus_1603439_1601883 or gnl_DSMZ_unitig_0_quiver_consensus_230616_232151 or gnl_DSMZ_unitig_0_quiver_consensus_2468407_2469864 or gnl_DSMZ_unitig_0_quiver_consensus_3286444_3284924 or gnl_DSMZ_unitig_0_quiver_consensus_3290006_3288423 or gnl_DSMZ_unitig_0_quiver_consensus_511825_511067 or gnl_DSMZ_unitig_0_quiver_consensus_516676_518130 or gnl_DSMZ_unitig_0_quiver_consensus_912853_911351.
- H2O + Dodecanoyl-ACP => H+ + ACP + ddca in the cytosol. Dodecanoyl-[acyl-carrier-protein] hydrolase (EC 3.1.2.21), encoded by gnl_DSMZ_unitig_0_quiver_consensus_2976207_2978387 or gnl_DSMZ_unitig_0_quiver_consensus_3016166_3018358.
- (R)-3-Hydroxybutanoyl-[acyl-carrier protein] => H2O + But-2-enoyl-[acyl-carrier protein] in the cytosol. (3R)-3-Hydroxybutanoyl-[acyl-carrier-protein] hydro-lyase (EC 4.2.1.59, 4.2.1.58, 4.2.1.60, 4.2.1.61), no gene assigned.
- H+ + NADH + But-2-enoyl-[acyl-carrier protein] => NAD + Butyryl-ACP in the cytosol. Butyryl-[acyl-carrier protein]:malonyl-CoA C-acyltransferase(decarboxylating, oxoacyl- and enoyl-reducing) (EC 2.3.1.86), encoded by gnl_DSMZ_unitig_0_quiver_consensus_1211454_1209952 or gnl_DSMZ_unitig_0_quiver_consensus_1603439_1601883 or gnl_DSMZ_unitig_0_quiver_consensus_1694749_1694015 or gnl_DSMZ_unitig_0_quiver_consensus_230616_232151 or gnl_DSMZ_unitig_0_quiver_consensus_2468407_2469864 or gnl_DSMZ_unitig_0_quiver_consensus_3286444_3284924 or gnl_DSMZ_unitig_0_quiver_consensus_3290006_3288423 or gnl_DSMZ_unitig_0_quiver_consensus_516676_518130 or gnl_DSMZ_unitig_0_quiver_consensus_912853_911351.
- H+ + Butyryl-ACP + Malonyl-acyl-carrierprotein- => CO2 + 3-Oxohexanoyl-[acp] + ACP in the cytosol. butyryl-[acyl-carrier protein]:malonyl-[acyl-carrier-protein] C-acyltransferase (decarboxylating) (EC 2.3.1.86), encoded by gnl_DSMZ_unitig_0_quiver_consensus_1211454_1209952 or gnl_DSMZ_unitig_0_quiver_consensus_1603439_1601883 or gnl_DSMZ_unitig_0_quiver_consensus_1950703_1951665 or gnl_DSMZ_unitig_0_quiver_consensus_1952090_1953304 or gnl_DSMZ_unitig_0_quiver_consensus_230616_232151 or gnl_DSMZ_unitig_0_quiver_consensus_2468407_2469864 or gnl_DSMZ_unitig_0_quiver_consensus_3286444_3284924 or gnl_DSMZ_unitig_0_quiver_consensus_3290006_3288423 or gnl_DSMZ_unitig_0_quiver_consensus_516676_518130 or gnl_DSMZ_unitig_0_quiver_consensus_912853_911351.
- NADP + D-3-Hydroxyhexanoyl-[acp] <=> H+ + NADPH + 3-Oxohexanoyl-[acp] in the cytosol. (3R)-3-Hydroxyhexanoyl-[acyl-carrier-protein]:NADP+ oxidoreductase (EC 2.3.1.86), encoded by gnl_DSMZ_unitig_0_quiver_consensus_1211454_1209952 or gnl_DSMZ_unitig_0_quiver_consensus_1603439_1601883 or gnl_DSMZ_unitig_0_quiver_consensus_230616_232151 or gnl_DSMZ_unitig_0_quiver_consensus_2468407_2469864 or gnl_DSMZ_unitig_0_quiver_consensus_3286444_3284924 or gnl_DSMZ_unitig_0_quiver_consensus_3290006_3288423 or gnl_DSMZ_unitig_0_quiver_consensus_511825_511067 or gnl_DSMZ_unitig_0_quiver_consensus_516676_518130 or gnl_DSMZ_unitig_0_quiver_consensus_912853_911351.
- (R)-3-Hydroxyacyl-[acyl-carrier protein] <=> H2O + But-2-enoyl-[acyl-carrier protein] in the cytosol. 3-hydroxyacyl-[acyl-carrier-protein] dehydratase (n-C4:0) (EC 4.2.1.59, 4.2.1.58, 4.2.1.60, 4.2.1.61), no gene assigned.
- D-3-Hydroxyhexanoyl-[acp] <=> H2O + (2E)-Hexenoyl-[acp] in the cytosol. (3R)-3-Hydroxybutanoyl-[acyl-carrier-protein] hydro-lyase (EC 2.3.1.86), encoded by gnl_DSMZ_unitig_0_quiver_consensus_1211454_1209952 or gnl_DSMZ_unitig_0_quiver_consensus_1603439_1601883 or gnl_DSMZ_unitig_0_quiver_consensus_230616_232151 or gnl_DSMZ_unitig_0_quiver_consensus_2468407_2469864 or gnl_DSMZ_unitig_0_quiver_consensus_3286444_3284924 or gnl_DSMZ_unitig_0_quiver_consensus_3290006_3288423 or gnl_DSMZ_unitig_0_quiver_consensus_516676_518130 or gnl_DSMZ_unitig_0_quiver_consensus_912853_911351.
- H+ + NADH + (2E)-Hexenoyl-[acp] => NAD + Hexanoyl-ACP in the cytosol. Hexanoyl-[acyl-carrier protein]:malonyl-CoA C-acyltransferase(decarboxylating, oxoacyl- and enoyl-reducing) (EC 2.3.1.86), encoded by gnl_DSMZ_unitig_0_quiver_consensus_1211454_1209952 or gnl_DSMZ_unitig_0_quiver_consensus_1603439_1601883 or gnl_DSMZ_unitig_0_quiver_consensus_1694749_1694015 or gnl_DSMZ_unitig_0_quiver_consensus_230616_232151 or gnl_DSMZ_unitig_0_quiver_consensus_2468407_2469864 or gnl_DSMZ_unitig_0_quiver_consensus_3286444_3284924 or gnl_DSMZ_unitig_0_quiver_consensus_3290006_3288423 or gnl_DSMZ_unitig_0_quiver_consensus_516676_518130 or gnl_DSMZ_unitig_0_quiver_consensus_912853_911351.
- H+ + Hexanoyl-ACP + Malonyl-acyl-carrierprotein- => CO2 + 3-oxooctanoyl-acp + ACP in the cytosol. hexanoyl-[acyl-carrier protein]:malonyl-[acyl-carrier-protein] C-acyltransferase (decarboxylating) (EC 2.3.1.86), encoded by gnl_DSMZ_unitig_0_quiver_consensus_1211454_1209952 or gnl_DSMZ_unitig_0_quiver_consensus_1603439_1601883 or gnl_DSMZ_unitig_0_quiver_consensus_1950703_1951665 or gnl_DSMZ_unitig_0_quiver_consensus_1952090_1953304 or gnl_DSMZ_unitig_0_quiver_consensus_230616_232151 or gnl_DSMZ_unitig_0_quiver_consensus_2468407_2469864 or gnl_DSMZ_unitig_0_quiver_consensus_3286444_3284924 or gnl_DSMZ_unitig_0_quiver_consensus_3290006_3288423 or gnl_DSMZ_unitig_0_quiver_consensus_516676_518130 or gnl_DSMZ_unitig_0_quiver_consensus_912853_911351.
- NADP + (R)-3-Hydroxyoctanoyl-[acyl-carrier protein] <=> H+ + NADPH + 3-oxooctanoyl-acp in the cytosol. (3R)-3-Hydroxyoctanoyl-[acyl-carrier-protein]:NADP+ oxidoreductase (EC 2.3.1.86), encoded by gnl_DSMZ_unitig_0_quiver_consensus_1211454_1209952 or gnl_DSMZ_unitig_0_quiver_consensus_1603439_1601883 or gnl_DSMZ_unitig_0_quiver_consensus_230616_232151 or gnl_DSMZ_unitig_0_quiver_consensus_2468407_2469864 or gnl_DSMZ_unitig_0_quiver_consensus_3286444_3284924 or gnl_DSMZ_unitig_0_quiver_consensus_3290006_3288423 or gnl_DSMZ_unitig_0_quiver_consensus_511825_511067 or gnl_DSMZ_unitig_0_quiver_consensus_516676_518130 or gnl_DSMZ_unitig_0_quiver_consensus_912853_911351.
- H+ + NADPH + (2E)-Hexenoyl-[acp] => NADP + Hexanoyl-ACP in the cytosol. Hexanoyl-[acyl-carrier protein]:oxoacyl- and enoyl-reducing and thioester-hydrolysing) (EC 2.3.1.86, 2.3.1.85), encoded by gnl_DSMZ_unitig_0_quiver_consensus_1211454_1209952 or gnl_DSMZ_unitig_0_quiver_consensus_1603439_1601883 or gnl_DSMZ_unitig_0_quiver_consensus_230616_232151 or gnl_DSMZ_unitig_0_quiver_consensus_2468407_2469864 or gnl_DSMZ_unitig_0_quiver_consensus_3286444_3284924 or gnl_DSMZ_unitig_0_quiver_consensus_3290006_3288423 or gnl_DSMZ_unitig_0_quiver_consensus_516676_518130 or gnl_DSMZ_unitig_0_quiver_consensus_912853_911351.
- R-3-hydroxypalmitoyl-acyl-carrierprotein- <=> H2O + (2E)-Hexadecenoyl-[acp] in the cytosol. (3R)-3-Hydroxypalmitoyl-[acyl-carrier-protein] hydro-lyase (EC 2.3.1.86), encoded by gnl_DSMZ_unitig_0_quiver_consensus_1211454_1209952 or gnl_DSMZ_unitig_0_quiver_consensus_1603439_1601883 or gnl_DSMZ_unitig_0_quiver_consensus_230616_232151 or gnl_DSMZ_unitig_0_quiver_consensus_2468407_2469864 or gnl_DSMZ_unitig_0_quiver_consensus_3286444_3284924 or gnl_DSMZ_unitig_0_quiver_consensus_3290006_3288423 or gnl_DSMZ_unitig_0_quiver_consensus_516676_518130 or gnl_DSMZ_unitig_0_quiver_consensus_912853_911351.
- H+ + NADH + (2E)-Hexadecenoyl-[acp] => NAD + hexadecanoyl-acp in the cytosol. Hexadecanoyl-[acyl-carrier protein]:malonyl-CoA C-acyltransferase(decarboxylating, oxoacyl- and enoyl-reducing) (EC 2.3.1.86), encoded by gnl_DSMZ_unitig_0_quiver_consensus_1211454_1209952 or gnl_DSMZ_unitig_0_quiver_consensus_1603439_1601883 or gnl_DSMZ_unitig_0_quiver_consensus_1694749_1694015 or gnl_DSMZ_unitig_0_quiver_consensus_230616_232151 or gnl_DSMZ_unitig_0_quiver_consensus_2468407_2469864 or gnl_DSMZ_unitig_0_quiver_consensus_3286444_3284924 or gnl_DSMZ_unitig_0_quiver_consensus_3290006_3288423 or gnl_DSMZ_unitig_0_quiver_consensus_516676_518130 or gnl_DSMZ_unitig_0_quiver_consensus_912853_911351.
- H+ + NADPH + (2E)-Hexadecenoyl-[acp] => NADP + hexadecanoyl-acp in the cytosol. Hexadecanoyl-[acyl-carrier protein:malonyl-CoA C-acyltransferase(decarboxylating, oxoacyl- and enoyl-reducing and thioester-hydrolysing) (EC 2.3.1.86, 2.3.1.85), encoded by gnl_DSMZ_unitig_0_quiver_consensus_1211454_1209952 or gnl_DSMZ_unitig_0_quiver_consensus_1603439_1601883 or gnl_DSMZ_unitig_0_quiver_consensus_230616_232151 or gnl_DSMZ_unitig_0_quiver_consensus_2468407_2469864 or gnl_DSMZ_unitig_0_quiver_consensus_3286444_3284924 or gnl_DSMZ_unitig_0_quiver_consensus_3290006_3288423 or gnl_DSMZ_unitig_0_quiver_consensus_516676_518130 or gnl_DSMZ_unitig_0_quiver_consensus_912853_911351.
- H+ + NADH + (2E)-Hexadecenoyl-[acp] => NAD + Palmitoyl-ACP in the cytosol. trans hexadecenoyl-[acp] reductase (EC 1.3.1.9), encoded by gnl_DSMZ_unitig_0_quiver_consensus_1694749_1694015.
- (R)-3-Hydroxyoctanoyl-[acyl-carrier protein] => H2O + (2E)-Octenoyl-[acp] in the cytosol. (3R)-3-Hydroxybutanoyl-[acyl-carrier-protein] hydro-lyase (EC 2.3.1.86), encoded by gnl_DSMZ_unitig_0_quiver_consensus_1211454_1209952 or gnl_DSMZ_unitig_0_quiver_consensus_1603439_1601883 or gnl_DSMZ_unitig_0_quiver_consensus_230616_232151 or gnl_DSMZ_unitig_0_quiver_consensus_2468407_2469864 or gnl_DSMZ_unitig_0_quiver_consensus_3286444_3284924 or gnl_DSMZ_unitig_0_quiver_consensus_3290006_3288423 or gnl_DSMZ_unitig_0_quiver_consensus_516676_518130 or gnl_DSMZ_unitig_0_quiver_consensus_912853_911351.
- H+ + NADH + (2E)-Octenoyl-[acp] => NAD + Octanoyl-ACP in the cytosol. Octanoyl-[acyl-carrier protein]:malonyl-CoA C-acyltransferase(decarboxylating, oxoacyl- and enoyl-reducing) (EC 2.3.1.86), encoded by gnl_DSMZ_unitig_0_quiver_consensus_1211454_1209952 or gnl_DSMZ_unitig_0_quiver_consensus_1603439_1601883 or gnl_DSMZ_unitig_0_quiver_consensus_1694749_1694015 or gnl_DSMZ_unitig_0_quiver_consensus_230616_232151 or gnl_DSMZ_unitig_0_quiver_consensus_2468407_2469864 or gnl_DSMZ_unitig_0_quiver_consensus_3286444_3284924 or gnl_DSMZ_unitig_0_quiver_consensus_3290006_3288423 or gnl_DSMZ_unitig_0_quiver_consensus_516676_518130 or gnl_DSMZ_unitig_0_quiver_consensus_912853_911351.
- H+ + Octanoyl-ACP + Malonyl-acyl-carrierprotein- => CO2 + 3-oxodecanoyl-acp + ACP in the cytosol. Octanoyl-[acyl-carrier protein]:malonyl-[acyl-carrier-protein] C-acyltransferase (decarboxylating) (EC 2.3.1.86), encoded by gnl_DSMZ_unitig_0_quiver_consensus_1211454_1209952 or gnl_DSMZ_unitig_0_quiver_consensus_1603439_1601883 or gnl_DSMZ_unitig_0_quiver_consensus_1950703_1951665 or gnl_DSMZ_unitig_0_quiver_consensus_1952090_1953304 or gnl_DSMZ_unitig_0_quiver_consensus_230616_232151 or gnl_DSMZ_unitig_0_quiver_consensus_2468407_2469864 or gnl_DSMZ_unitig_0_quiver_consensus_3286444_3284924 or gnl_DSMZ_unitig_0_quiver_consensus_3290006_3288423 or gnl_DSMZ_unitig_0_quiver_consensus_516676_518130 or gnl_DSMZ_unitig_0_quiver_consensus_912853_911351.
- H+ + NADPH + 3-oxodecanoyl-acp => NADP + (R)-3-Hydroxydecanoyl-[acyl-carrier protein] in the cytosol. (3R)-3-Hydroxydecanoyl-[acyl-carrier-protein]:NADP+ oxidoreductase (EC 2.3.1.86), encoded by gnl_DSMZ_unitig_0_quiver_consensus_1211454_1209952 or gnl_DSMZ_unitig_0_quiver_consensus_1603439_1601883 or gnl_DSMZ_unitig_0_quiver_consensus_230616_232151 or gnl_DSMZ_unitig_0_quiver_consensus_2468407_2469864 or gnl_DSMZ_unitig_0_quiver_consensus_3286444_3284924 or gnl_DSMZ_unitig_0_quiver_consensus_3290006_3288423 or gnl_DSMZ_unitig_0_quiver_consensus_511825_511067 or gnl_DSMZ_unitig_0_quiver_consensus_516676_518130 or gnl_DSMZ_unitig_0_quiver_consensus_912853_911351.
- (R)-3-Hydroxydecanoyl-[acyl-carrier protein] <=> H2O + (2E)-Decenoyl-[acp] in the cytosol. (3R)-3-Hydroxybutanoyl-[acyl-carrier-protein] hydro-lyase (EC 2.3.1.86), encoded by gnl_DSMZ_unitig_0_quiver_consensus_1211454_1209952 or gnl_DSMZ_unitig_0_quiver_consensus_1603439_1601883 or gnl_DSMZ_unitig_0_quiver_consensus_230616_232151 or gnl_DSMZ_unitig_0_quiver_consensus_2468407_2469864 or gnl_DSMZ_unitig_0_quiver_consensus_3286444_3284924 or gnl_DSMZ_unitig_0_quiver_consensus_3290006_3288423 or gnl_DSMZ_unitig_0_quiver_consensus_516676_518130 or gnl_DSMZ_unitig_0_quiver_consensus_912853_911351.
- H+ + NADH + (2E)-Decenoyl-[acp] => NAD + Decanoyl-ACP in the cytosol. Decanoyl-[acyl-carrier protein]:malonyl-CoA C-acyltransferase(decarboxylating, oxoacyl- and enoyl-reducing) (EC 2.3.1.86), encoded by gnl_DSMZ_unitig_0_quiver_consensus_1211454_1209952 or gnl_DSMZ_unitig_0_quiver_consensus_1603439_1601883 or gnl_DSMZ_unitig_0_quiver_consensus_1694749_1694015 or gnl_DSMZ_unitig_0_quiver_consensus_230616_232151 or gnl_DSMZ_unitig_0_quiver_consensus_2468407_2469864 or gnl_DSMZ_unitig_0_quiver_consensus_3286444_3284924 or gnl_DSMZ_unitig_0_quiver_consensus_3290006_3288423 or gnl_DSMZ_unitig_0_quiver_consensus_516676_518130 or gnl_DSMZ_unitig_0_quiver_consensus_912853_911351.
- H+ + Decanoyl-ACP + Malonyl-acyl-carrierprotein- => CO2 + 3-oxododecanoyl-acp + ACP in the cytosol. Decanoyl-[acyl-carrier protein]:malonyl-[acyl-carrier-protein] C-acyltransferase (decarboxylating) (EC 2.3.1.86), encoded by gnl_DSMZ_unitig_0_quiver_consensus_1211454_1209952 or gnl_DSMZ_unitig_0_quiver_consensus_1603439_1601883 or gnl_DSMZ_unitig_0_quiver_consensus_1950703_1951665 or gnl_DSMZ_unitig_0_quiver_consensus_1952090_1953304 or gnl_DSMZ_unitig_0_quiver_consensus_230616_232151 or gnl_DSMZ_unitig_0_quiver_consensus_2468407_2469864 or gnl_DSMZ_unitig_0_quiver_consensus_3286444_3284924 or gnl_DSMZ_unitig_0_quiver_consensus_3290006_3288423 or gnl_DSMZ_unitig_0_quiver_consensus_516676_518130 or gnl_DSMZ_unitig_0_quiver_consensus_912853_911351.
- NADP + D-3-Hydroxydodecanoyl-[acp] <=> H+ + NADPH + 3-oxododecanoyl-acp in the cytosol. (3R)-3-Hydroxydodecanoyl-[acyl-carrier-protein]:NADP+ oxidoreductase (EC 2.3.1.86), encoded by gnl_DSMZ_unitig_0_quiver_consensus_1211454_1209952 or gnl_DSMZ_unitig_0_quiver_consensus_1603439_1601883 or gnl_DSMZ_unitig_0_quiver_consensus_230616_232151 or gnl_DSMZ_unitig_0_quiver_consensus_2468407_2469864 or gnl_DSMZ_unitig_0_quiver_consensus_3286444_3284924 or gnl_DSMZ_unitig_0_quiver_consensus_3290006_3288423 or gnl_DSMZ_unitig_0_quiver_consensus_511825_511067 or gnl_DSMZ_unitig_0_quiver_consensus_516676_518130 or gnl_DSMZ_unitig_0_quiver_consensus_912853_911351.
- H2O + Decanoyl-ACP => H+ + ACP + Decanoate in the cytosol. fatty-acyl-ACP hydrolase (EC 3.1.2.14), no gene assigned.
- H+ + NADPH + (2E)-Decenoyl-[acp] => NADP + Decanoyl-ACP in the cytosol. Decanoyl-[acyl-carrier protein]:malonyl-CoA C-acyltransferase(decarboxylating, oxoacyl- and enoyl-reducing and thioester-hydrolysing) (EC 2.3.1.86, 2.3.1.85), encoded by gnl_DSMZ_unitig_0_quiver_consensus_1211454_1209952 or gnl_DSMZ_unitig_0_quiver_consensus_1603439_1601883 or gnl_DSMZ_unitig_0_quiver_consensus_230616_232151 or gnl_DSMZ_unitig_0_quiver_consensus_2468407_2469864 or gnl_DSMZ_unitig_0_quiver_consensus_3286444_3284924 or gnl_DSMZ_unitig_0_quiver_consensus_3290006_3288423 or gnl_DSMZ_unitig_0_quiver_consensus_516676_518130 or gnl_DSMZ_unitig_0_quiver_consensus_912853_911351.
- H2O + Octanoyl-ACP => H+ + ACP + octanoate in the cytosol. fatty-acyl-ACP hydrolase (EC 3.1.2.14), no gene assigned.
- H+ + NADPH + (2E)-Octenoyl-[acp] => NADP + Octanoyl-ACP in the cytosol. Octanoyl-[acyl-carrier protein]:malonyl-CoA C-acyltransferase(decarboxylating, oxoacyl- and enoyl-reducing and thioester-hydrolysing) (EC 2.3.1.86, 2.3.1.85), encoded by gnl_DSMZ_unitig_0_quiver_consensus_1211454_1209952 or gnl_DSMZ_unitig_0_quiver_consensus_1603439_1601883 or gnl_DSMZ_unitig_0_quiver_consensus_230616_232151 or gnl_DSMZ_unitig_0_quiver_consensus_2468407_2469864 or gnl_DSMZ_unitig_0_quiver_consensus_3286444_3284924 or gnl_DSMZ_unitig_0_quiver_consensus_3290006_3288423 or gnl_DSMZ_unitig_0_quiver_consensus_516676_518130 or gnl_DSMZ_unitig_0_quiver_consensus_912853_911351.
- HMA <=> H2O + (2E)-Tetradecenoyl-[acp] in the cytosol. (3R)-3-Hydroxypalmitoyl-[acyl-carrier-protein] hydro-lyase (EC 2.3.1.86), encoded by gnl_DSMZ_unitig_0_quiver_consensus_1211454_1209952 or gnl_DSMZ_unitig_0_quiver_consensus_1603439_1601883 or gnl_DSMZ_unitig_0_quiver_consensus_230616_232151 or gnl_DSMZ_unitig_0_quiver_consensus_2468407_2469864 or gnl_DSMZ_unitig_0_quiver_consensus_3286444_3284924 or gnl_DSMZ_unitig_0_quiver_consensus_3290006_3288423 or gnl_DSMZ_unitig_0_quiver_consensus_516676_518130 or gnl_DSMZ_unitig_0_quiver_consensus_912853_911351.
- H+ + NADH + (2E)-Tetradecenoyl-[acp] => NAD + Myristoyl-ACP in the cytosol. Tetradecanoyl-[acyl-carrier protein]:malonyl-CoA C-acyltransferase(decarboxylating, oxoacyl- and enoyl-reducing) (EC 2.3.1.86), encoded by gnl_DSMZ_unitig_0_quiver_consensus_1211454_1209952 or gnl_DSMZ_unitig_0_quiver_consensus_1603439_1601883 or gnl_DSMZ_unitig_0_quiver_consensus_1694749_1694015 or gnl_DSMZ_unitig_0_quiver_consensus_230616_232151 or gnl_DSMZ_unitig_0_quiver_consensus_2468407_2469864 or gnl_DSMZ_unitig_0_quiver_consensus_3286444_3284924 or gnl_DSMZ_unitig_0_quiver_consensus_3290006_3288423 or gnl_DSMZ_unitig_0_quiver_consensus_516676_518130 or gnl_DSMZ_unitig_0_quiver_consensus_912853_911351.
- H+ + Myristoyl-ACP + Malonyl-acyl-carrierprotein- => CO2 + 3-oxohexadecanoyl-acp + ACP in the cytosol. Tetradecanoyl-[acyl-carrier protein]:malonyl-[acyl-carrier-protein] C-acyltransferase (decarboxylating) (EC 2.3.1.86), encoded by gnl_DSMZ_unitig_0_quiver_consensus_1211454_1209952 or gnl_DSMZ_unitig_0_quiver_consensus_1603439_1601883 or gnl_DSMZ_unitig_0_quiver_consensus_1950703_1951665 or gnl_DSMZ_unitig_0_quiver_consensus_1952090_1953304 or gnl_DSMZ_unitig_0_quiver_consensus_230616_232151 or gnl_DSMZ_unitig_0_quiver_consensus_2468407_2469864 or gnl_DSMZ_unitig_0_quiver_consensus_3286444_3284924 or gnl_DSMZ_unitig_0_quiver_consensus_3290006_3288423 or gnl_DSMZ_unitig_0_quiver_consensus_516676_518130 or gnl_DSMZ_unitig_0_quiver_consensus_912853_911351.
- NADP + R-3-hydroxypalmitoyl-acyl-carrierprotein- <=> H+ + NADPH + 3-oxohexadecanoyl-acp in the cytosol. (3R)-3-Hydroxypalmitoyl-[acyl-carrier-protein]:NADP+ oxidoreductase (EC 2.3.1.86), encoded by gnl_DSMZ_unitig_0_quiver_consensus_1211454_1209952 or gnl_DSMZ_unitig_0_quiver_consensus_1603439_1601883 or gnl_DSMZ_unitig_0_quiver_consensus_230616_232151 or gnl_DSMZ_unitig_0_quiver_consensus_2468407_2469864 or gnl_DSMZ_unitig_0_quiver_consensus_3286444_3284924 or gnl_DSMZ_unitig_0_quiver_consensus_3290006_3288423 or gnl_DSMZ_unitig_0_quiver_consensus_511825_511067 or gnl_DSMZ_unitig_0_quiver_consensus_516676_518130 or gnl_DSMZ_unitig_0_quiver_consensus_912853_911351.
- H2O + Myristoyl-ACP => H+ + ACP + Myristic acid in the cytosol. fatty-acyl-ACP hydrolase (EC 3.1.2.14), no gene assigned.
- H+ + NADPH + (2E)-Tetradecenoyl-[acp] => NADP + Myristoyl-ACP in the cytosol. Tetradecanoyl-[acyl-carrier protein]:malonyl-CoA C-acyltransferase(decarboxylating, oxoacyl- and enoyl-reducing and thioester-hydrolysing) (EC 2.3.1.86, 2.3.1.85), encoded by gnl_DSMZ_unitig_0_quiver_consensus_1211454_1209952 or gnl_DSMZ_unitig_0_quiver_consensus_1603439_1601883 or gnl_DSMZ_unitig_0_quiver_consensus_230616_232151 or gnl_DSMZ_unitig_0_quiver_consensus_2468407_2469864 or gnl_DSMZ_unitig_0_quiver_consensus_3286444_3284924 or gnl_DSMZ_unitig_0_quiver_consensus_3290006_3288423 or gnl_DSMZ_unitig_0_quiver_consensus_516676_518130 or gnl_DSMZ_unitig_0_quiver_consensus_912853_911351.
- NADP + (R)-3-Hydroxybutanoyl-[acyl-carrier protein] <=> H+ + NADPH + Acetoacetyl-ACP in the cytosol. (3R)-3-Hydroxybutanoyl-[acyl-carrier protein]:NADP+ oxidoreductase (EC 2.3.1.86), encoded by gnl_DSMZ_unitig_0_quiver_consensus_1211454_1209952 or gnl_DSMZ_unitig_0_quiver_consensus_1603439_1601883 or gnl_DSMZ_unitig_0_quiver_consensus_230616_232151 or gnl_DSMZ_unitig_0_quiver_consensus_2468407_2469864 or gnl_DSMZ_unitig_0_quiver_consensus_3286444_3284924 or gnl_DSMZ_unitig_0_quiver_consensus_3290006_3288423 or gnl_DSMZ_unitig_0_quiver_consensus_511825_511067 or gnl_DSMZ_unitig_0_quiver_consensus_516676_518130 or gnl_DSMZ_unitig_0_quiver_consensus_912853_911351.
- H+ + Malonyl-acyl-carrierprotein- + Acetyl-ACP => CO2 + Acetoacetyl-ACP + ACP in the cytosol. Acyl-[acyl-carrier-protein]:malonyl-[acyl-carrier-protein] C-acyltransferase (decarboxylating) (EC 2.3.1.86), encoded by gnl_DSMZ_unitig_0_quiver_consensus_1211454_1209952 or gnl_DSMZ_unitig_0_quiver_consensus_1603439_1601883 or gnl_DSMZ_unitig_0_quiver_consensus_1950703_1951665 or gnl_DSMZ_unitig_0_quiver_consensus_1952090_1953304 or gnl_DSMZ_unitig_0_quiver_consensus_230616_232151 or gnl_DSMZ_unitig_0_quiver_consensus_2468407_2469864 or gnl_DSMZ_unitig_0_quiver_consensus_3286444_3284924 or gnl_DSMZ_unitig_0_quiver_consensus_3290006_3288423 or gnl_DSMZ_unitig_0_quiver_consensus_516676_518130 or gnl_DSMZ_unitig_0_quiver_consensus_912853_911351.
- H+ + NADPH + (2E)-Dodecenoyl-[acp] => NADP + Dodecanoyl-ACP in the cytosol. Dodecanoyl-[acyl-carrier protein]: malonyl-CoA C-acyltransferase(decarboxylating, oxoacyl- and enoyl-reducing and thioester-hydrolysing) (EC 2.3.1.86, 2.3.1.85), encoded by gnl_DSMZ_unitig_0_quiver_consensus_1211454_1209952 or gnl_DSMZ_unitig_0_quiver_consensus_1603439_1601883 or gnl_DSMZ_unitig_0_quiver_consensus_230616_232151 or gnl_DSMZ_unitig_0_quiver_consensus_2468407_2469864 or gnl_DSMZ_unitig_0_quiver_consensus_3286444_3284924 or gnl_DSMZ_unitig_0_quiver_consensus_3290006_3288423 or gnl_DSMZ_unitig_0_quiver_consensus_516676_518130 or gnl_DSMZ_unitig_0_quiver_consensus_912853_911351.
- H+ + NADH + trans-2,3-Dehydroacyl-[acyl-carrier protein] => NAD + Acyl-[acyl-carrier protein] in the cytosol. acyl-[acyl-carrier-protein]:NAD+ oxidoreductase (EC 1.3.1.9), encoded by gnl_DSMZ_unitig_0_quiver_consensus_1694749_1694015.
- R-3-hydroxypalmitoyl-acyl-carrierprotein- <=> H2O + 2-Hexadecenoyl-[acyl-carrier protein] in the cytosol. (3R)-3-Hydroxypalmitoyl-[acyl-carrier protein] hydro-lyase (EC 4.2.1.59, 4.2.1.58, 4.2.1.60, 4.2.1.61), no gene assigned.
- H+ + NADH + (2E)-Octadecenoyl-[acp] => NAD + Stearoyl-[acyl-carrier protein] in the cytosol. rxn07579 (EC 1.3.1.9), encoded by gnl_DSMZ_unitig_0_quiver_consensus_1694749_1694015.
- H2O + Stearoyl-[acyl-carrier protein] => H+ + ACP + ocdca in the cytosol. RXN-9548 (EC 3.1.2.14), no gene assigned.
- H+ + NADPH + 3-oxo-cis-dodec-5-enoyl-[acyl-carrier protein] <=> NADP + (R)-3-hydroxy-cis-dodec-5-enoyl-[acyl-carrier protein] in the cytosol. 3-oxoacyl-[acyl-carrier-protein] reductase (n-C12:1) (EC 1.1.1.100), encoded by gnl_DSMZ_unitig_0_quiver_consensus_511825_511067.
- (R)-3-hydroxy-cis-dodec-5-enoyl-[acyl-carrier protein] => H2O + trans-3-cis-5-dodecenoyl-[acyl-carrier protein] in the cytosol. 3-hydroxyacyl-[acyl-carrier-protein] dehydratase (n-C12:1) (EC 4.2.1.59, 4.2.1.58, 4.2.1.60, 4.2.1.61), no gene assigned.
- H+ + NADH + trans-3-cis-5-dodecenoyl-[acyl-carrier protein] <=> NAD + cis-dodec-5-enoyl-[acyl-carrier protein] in the cytosol. enoyl-[acyl-carrier-protein] reductase (NADH) (n-C12:1) (EC 1.3.1.9), encoded by gnl_DSMZ_unitig_0_quiver_consensus_1694749_1694015.
- H+ + NADPH + 3-oxo-cis-myristol-7-eoyl-[acyl-carrier protein] <=> NADP + (R)-3-hydroxy-cis-myristol-7-eoyl-[acyl-carrier protein] in the cytosol. 3-oxoacyl-[acyl-carrier-protein] reductase (n-C14:1) (EC 1.1.1.100), encoded by gnl_DSMZ_unitig_0_quiver_consensus_511825_511067.
- (R)-3-hydroxy-cis-myristol-7-eoyl-[acyl-carrier protein] => H2O + trans-3-cis-7-myristoleoyl-[acyl-carrier protein] in the cytosol. 3-hydroxyacyl-[acyl-carrier-protein] dehydratase (n-C14:1) (EC 4.2.1.59, 4.2.1.58, 4.2.1.60, 4.2.1.61), no gene assigned.
- H+ + NADH + trans-3-cis-7-myristoleoyl-[acyl-carrier protein] <=> NAD + Tetradecenoyl-ACP in the cytosol. enoyl-[acyl-carrier-protein] reductase (NADH) (n-C14:1) (EC 1.3.1.9), encoded by gnl_DSMZ_unitig_0_quiver_consensus_1694749_1694015.
- H+ + NADPH + 3-oxo-cis-palm-9-eoyl-[acyl-carrier protein] <=> NADP + (R)-3-hydroxy-cis-palm-9-eoyl-[acyl-carrier protein] in the cytosol. 3-oxoacyl-[acyl-carrier-protein] reductase (n-C16:1) (EC 1.1.1.100), encoded by gnl_DSMZ_unitig_0_quiver_consensus_511825_511067.
- (R)-3-hydroxy-cis-palm-9-eoyl-[acyl-carrier protein] => H2O + trans-3-cis-9-palmitoleoyl-[acyl-carrier protein] in the cytosol. 3-hydroxyacyl-[acyl-carrier-protein] dehydratase (n-C16:1) (EC 4.2.1.59, 4.2.1.58, 4.2.1.60, 4.2.1.61), no gene assigned.
- H+ + NADH + trans-3-cis-9-palmitoleoyl-[acyl-carrier protein] <=> NAD + Hexadecenoyl-ACP in the cytosol. enoyl-[acyl-carrier-protein] reductase (NADH) (n-C16:1) (EC 1.3.1.9), encoded by gnl_DSMZ_unitig_0_quiver_consensus_1694749_1694015.
- H+ + NADPH + 3-Oxooctadecanoyl-[acyl-carrier protein] <=> NADP + R-3-Hydroxyoctadecanoyl-acyl-carrierprotein- in the cytosol. 3-oxoacyl-[acyl-carrier-protein] reductase (n-C18:0) (EC 1.1.1.100), encoded by gnl_DSMZ_unitig_0_quiver_consensus_511825_511067.
- R-3-Hydroxyoctadecanoyl-acyl-carrierprotein- => H2O + trans-octadec-2-enoyl-[acyl-carrier protein] in the cytosol. 3-hydroxyacyl-[acyl-carrier-protein] dehydratase (n-C18:0) (EC 4.2.1.59, 4.2.1.58, 4.2.1.60, 4.2.1.61), no gene assigned.
- H+ + NADPH + 3-oxo-cis-vacc-11-enoyl-[acyl-carrier protein] <=> NADP + (R)-3-hydroxy-cis-vacc-11-enoyl-[acyl-carrier protein] in the cytosol. 3-oxoacyl-[acyl-carrier-protein] reductase (n-C18:1) (EC 1.1.1.100), encoded by gnl_DSMZ_unitig_0_quiver_consensus_511825_511067.
- (R)-3-hydroxy-cis-vacc-11-enoyl-[acyl-carrier protein] => H2O + trans-3-cis-11-vacceoyl-[acyl-carrier protein] in the cytosol. 3-hydroxyacyl-[acyl-carrier-protein] dehydratase (n-C18:1) (EC 4.2.1.59, 4.2.1.58, 4.2.1.60, 4.2.1.61), no gene assigned.
- H+ + NADH + trans-3-cis-11-vacceoyl-[acyl-carrier protein] <=> NAD + Octadecenoyl-ACP in the cytosol. enoyl-[acyl-carrier-protein] reductase (NADH) (n-C18:1) (EC 1.3.1.9), encoded by gnl_DSMZ_unitig_0_quiver_consensus_1694749_1694015.
- H2O + Octadecanoyl-ACP => H+ + ACP + ocdca in the cytosol. fatty-acyl-ACP hydrolase (EC 3.1.2.14), no gene assigned.